One subsystem of EMBL GEMs Staphylococcus lentus F1142, a genome-scale metabolic model of Staphylococcus lentus F1142: 89 reactions and 109 genes.
The model file names no subsystems; reactions are grouped by the subsystem or pathway that their identifiers have in BiGG, VMH, KEGG or MetaCyc, so a group may be only a fragment of its pathway.

reaction | equation | compartment | EC | gene rule | PMID
2  hydroxymethyl phenol transport inout via proton symport | H+ [extracellular space] + 2 Hydroxymethyl phenol [extracellular space] <=> H+ [cytosol] + 2 Hydroxymethyl phenol [cytosol] | several | - | - | -
2 Phosphoglycolate transport inout via proton symport | H+ [extracellular space] + 2-Phosphoglycolate [extracellular space] <=> 2-Phosphoglycolate [cytosol] + H+ [cytosol] | several | - | - | -
L arabinitol transport via passive diffusion | L Arabinitol [extracellular space] <=> L Arabinitol [cytosol] | several | - | - | -
N-Acetyl-D-glucosamine transport via PEP:Pyr PTS | Phosphoenolpyruvate [cytosol] + N-Acetyl-D-glucosamine [extracellular space] => N-Acetyl-D-glucosamine 6-phosphate [cytosol] + Pyruvate [cytosol] | several | - | WP_016999353.1 or (ACNMOQ_RS09590 [WP_016999679_1] and ptsP [WP_016999680_1] and ACNMOQ_RS01585 [WP_016999837_1]) | -
L-arabinose transport via proton symport | L-Arabinose [extracellular space] + H+ [extracellular space] <=> L-Arabinose [cytosol] + H+ [cytosol] | several | - | WP_017000402.1 | -
Arbutin transport via PEPPyr PTS | Phosphoenolpyruvate [cytosol] + Arbutin [extracellular space] => Arbutin 6-phosphate [cytosol] + Pyruvate [cytosol] | several | - | - | -
Butanesulfonate transport via ABC system | ATP [cytosol] + H2O [cytosol] + Butanesulfonate [extracellular space] => ADP [cytosol] + H+ [cytosol] + Phosphate [cytosol] + Butanesulfonate [cytosol] | several | - | - | -
Calcium transport inout via proton antiporter | Calcium [cytosol] + H+ [extracellular space] <=> H+ [cytosol] + Calcium [extracellular space] | several | - | - | -
Cadminum transport out via antiport | Cadmium [cytosol] + H+ [extracellular space] + Potassium [extracellular space] => H+ [cytosol] + Potassium [cytosol] + Cadmium [extracellular space] | several | - | ACNMOQ_RS02750 [WP_016998486_1] | -
Oligo-cellulose (6) transport via ABC system | ATP [cytosol] + H2O [cytosol] + Cellulose (n=6 repeating units) [extracellular space] => ADP [cytosol] + H+ [cytosol] + Phosphate [cytosol] + Cellulose (n=6 repeating units) [cytosol] | several | - | - | -
Cellobiose transport via PEP:Pyr PTS | Phosphoenolpyruvate [cytosol] + Cellobiose [extracellular space] => Pyruvate [periplasm] + 6pgg c [cytosol] | several | - | WP_016998771.1 | -
Choline transport via ABC system | ATP [cytosol] + H2O [cytosol] + Choline [extracellular space] => ADP [cytosol] + Choline [cytosol] + H+ [cytosol] + Phosphate [cytosol] | several | - | ACNMOQ_RS05485 [WP_017000840_1] and WP_017000841.1 and WP_017000843.1 and WP_026023658.1 | -
Chloride transport via proton antiport (2:1) (periplasm) | H+ [cytosol] + 2 Chloride [extracellular space] <=> 2 Chloride [cytosol] + H+ [extracellular space] | several | - | - | -
Cobalt transport via ABC system | ATP [cytosol] + H2O [cytosol] + Co2+ [extracellular space] => ADP [cytosol] + Co2+ [cytosol] + H+ [cytosol] + Phosphate [cytosol] | several | - | (WP_016999670.1 and WP_016999671.1) or (ACNMOQ_RS03550 [WP_016998825_1] and ACNMOQ_RS03555 [WP_016998826_1] and WP_016998827.1) | -
Cytosine transport in via proton symport | Cytosine [extracellular space] + H+ [extracellular space] => Cytosine [cytosol] + H+ [cytosol] | several | - | WP_016999745.1 | -
Copper export via ATPase | ATP [cytosol] + Cu2+ [cytosol] + H2O [cytosol] => ADP [cytosol] + H+ [cytosol] + Phosphate [cytosol] + Cu2+ [extracellular space] | several | 3.6.3.4 | copZ [WP_016998500_1] or WP_017000388.1 | -
D-alanine transport via proton symport | D-Alanine [extracellular space] + H+ [extracellular space] <=> D-Alanine [cytosol] + H+ [cytosol] | several | - | WP_016998853.1 or WP_016999340.1 or WP_016999581.1 or ACNMOQ_RS01845 [WP_017000208_1] or WP_026023727.1 | -
Dodecanoate transport via proton symport | Dodecanoate (n-C12:0) [periplasm] + H+ [periplasm] => Dodecanoate (n-C12:0) [cytosol] + H+ [cytosol] | several | - | - | -
Dihydroxyacetone transport via facilitated diffusion | Dihydroxyacetone [extracellular space] <=> Dihydroxyacetone [cytosol] | several | - | - | -
Dipeptide transport via ABC system  cgly | ATP [cytosol] + H2O [cytosol] + Cys-Gly [extracellular space] => ADP [cytosol] + Cys-Gly [cytosol] + H+ [cytosol] + Phosphate [cytosol] | several | - | WP_016999386.1 and WP_016999391.1 and WP_016999392.1 and WP_016999393.1 | -
D-serine transport via proton symport | H+ [extracellular space] + D-Serine [extracellular space] <=> H+ [cytosol] + D-Serine [cytosol] | several | - | WP_016998853.1 or WP_016999340.1 or ACNMOQ_RS01845 [WP_017000208_1] | -
Ethanolamine transport inout via proton symport | Ethanolamine [extracellular space] + H+ [extracellular space] => Ethanolamine [cytosol] + H+ [cytosol] | several | - | WP_016999802.1 | -
Iron (II) transport via ABC system | ATP [cytosol] + H2O [cytosol] + Fe2+ [extracellular space] => ADP [cytosol] + Fe2+ [cytosol] + H+ [cytosol] + Phosphate [cytosol] | several | - | WP_017000737.1 | -
Ferric iron uptake, plasma membrane | Fe3+ [extracellular space] => Fe3+ [cytosol] | several | - | WP_016998438.1 and WP_016998440.1 and WP_026023581.1 | -
D-fructose transport via PEP:Pyr PTS | Phosphoenolpyruvate [cytosol] + D-Fructose [extracellular space] => D-Fructose 1-phosphate [cytosol] + Pyruvate [cytosol] | several | - | WP_017000423.1 or ACNMOQ_RS11400 [WP_017000972_1] or (WP_016998467.1 and WP_016998468.1) or (ACNMOQ_RS09590 [WP_016999679_1] and ptsP [WP_016999680_1] and WP_017000423.1) | -
D-galactonate transport via proton symport, reversible | D-Galactonate [extracellular space] + H+ [extracellular space] <=> D-Galactonate [cytosol] + H+ [cytosol] | several | - | WP_017000194.1 | -
D-galacturonate transport via proton symport, reversible | D-Galacturonate [extracellular space] + H+ [extracellular space] <=> D-Galacturonate [cytosol] + H+ [cytosol] | several | - | WP_016999508.1 or WP_017000194.1 | -
D-glucosamine transport via PEP:Pyr PTS | Phosphoenolpyruvate [cytosol] + D-Glucosamine [extracellular space] => D-Glucosamine 6-phosphate [cytosol] + Pyruvate [cytosol] | several | - | ACNMOQ_RS09590 [WP_016999679_1] and ptsP [WP_016999680_1] and ACNMOQ_RS01585 [WP_016999837_1] | -
D gluconate transport via proton symport | H+ [extracellular space] + D Gluconate [extracellular space] => H+ [cytosol] + D Gluconate [cytosol] | several | - | ACNMOQ_RS04395 [WP_016999104_1] | -
D-gluconate transport via proton symport, reversible | D-Gluconate [extracellular space] + H+ [extracellular space] <=> D-Gluconate [cytosol] + H+ [cytosol] | several | - | ACNMOQ_RS04395 [WP_016999104_1] | -
D-glucose transport via PEP:Pyr PTS | Phosphoenolpyruvate [cytosol] + D-Glucose [extracellular space] => D-Glucose 6-phosphate [cytosol] + Pyruvate [cytosol] | several | - | (WP_016999443.1 and ptsG [WP_016999576_1] and ACNMOQ_RS07305 [WP_017000176_1]) or (ptsG [WP_016999576_1] and WP_016999577.1 and ACNMOQ_RS07305 [WP_017000176_1]) | -
D-glucuronate transport via proton symport, reversible | D-Glucuronate [extracellular space] + H+ [extracellular space] <=> D-Glucuronate [cytosol] + H+ [cytosol] | several | - | WP_016999508.1 or WP_017000194.1 | -
L-glutamate transport via ABC system | ATP [cytosol] + H2O [cytosol] + L-Glutamate [extracellular space] => ADP [cytosol] + L-Glutamate [cytosol] + H+ [cytosol] + Phosphate [cytosol] | several | 3.6.3.21 | WP_016999952.1 and ACNMOQ_RS05075 [WP_016999953_1] | -
L glutamate transport via proton symport  reversible | L-Glutamate [extracellular space] + H+ [extracellular space] <=> L-Glutamate [cytosol] + H+ [cytosol] | several | - | WP_016999453.1 or WP_017000905.1 | -
Glycine betaine transport via ABC system | ATP [cytosol] + H2O [cytosol] + Glycine betaine [extracellular space] => ADP [cytosol] + Glycine betaine [cytosol] + H+ [cytosol] + Phosphate [cytosol] | several | - | (ACNMOQ_RS12215 [WP_017000277_1] and WP_017000278.1 and WP_017000279.1) or (WP_017000278.1 and WP_017000279.1 and WP_050988891.1) or (ACNMOQ_RS05485 [WP_017000840_1] and WP_017000841.1 and WP_017000843.1 and WP_026023658.1) | -
Glycine betaine transport via proton symport, reversible | Glycine betaine [extracellular space] + H+ [extracellular space] <=> Glycine betaine [cytosol] + H+ [cytosol] | several | - | WP_016998883.1 or WP_016999588.1 | -
Sn-Glycerol 3-phosphate transport via ABC system | ATP [cytosol] + H2O [cytosol] + Glycerol 3-phosphate [extracellular space] => ADP [cytosol] + Glycerol 3-phosphate [cytosol] + H+ [cytosol] + Phosphate [cytosol] | several | 3.6.3.20 | ACNMOQ_RS03615 [WP_016998839_1] and ACNMOQ_RS03620 [WP_016998840_1] and ACNMOQ_RS03625 [WP_016998841_1] and WP_016998842.1 | -
Glycerol-3-phosphate : phosphate antiporter | Phosphate [cytosol] + Glycerol 3-phosphate [extracellular space] => Glycerol 3-phosphate [cytosol] + Phosphate [extracellular space] | several | - | WP_016998432.1 | -
Hexadecanoate transport via proton symport | H+ [periplasm] + Hexadecanoate (n-C16:0) [periplasm] => H+ [cytosol] + Hexadecanoate (n-C16:0) [cytosol] | several | - | ACNMOQ_RS03915 [WP_016998898_1] | -
Hexanesulfonate transport via ABC system | ATP [cytosol] + H2O [cytosol] + Hexanesulfonate [extracellular space] => ADP [cytosol] + H+ [cytosol] + Phosphate [cytosol] + Hexanesulfonate [cytosol] | several | - | - | -
Hydroquinone transport inout via proton symport | H+ [extracellular space] + Hydroquinone [extracellular space] <=> H+ [cytosol] + Hydroquinone [cytosol] | several | - | - | -
L isoleucine reversible transport via proton symport | H+ [extracellular space] + L-Isoleucine [extracellular space] <=> H+ [cytosol] + L-Isoleucine [cytosol] | several | - | brnQ [WP_016999786_1] or WP_026023604.1 | -
Inosine transport in via proton symport | H+ [extracellular space] + Inosine [extracellular space] => H+ [cytosol] + Inosine [cytosol] | several | - | - | -
Inositol transport in via proton symport | H+ [extracellular space] + Myo-Inositol [extracellular space] <=> H+ [cytosol] + Myo-Inositol [cytosol] | several | - | WP_016999017.1 or ACNMOQ_RS12400 [WP_017000667_1] | -
Lactose transport via PEP:Pyr PTS | Phosphoenolpyruvate [cytosol] + Lactose [extracellular space] => Pyruvate [cytosol] + Lactose-6-phosphate [cytosol] | several | - | ACNMOQ_RS00990 [WP_016998946_1] and WP_016998947.1 | -
L leucine reversible transport via proton symport | H+ [extracellular space] + L-Leucine [extracellular space] <=> H+ [cytosol] + L-Leucine [cytosol] | several | - | brnQ [WP_016999786_1] or WP_026023604.1 | -
L lysine transport out via proton antiport reversible | L-Lysine [cytosol] + H+ [extracellular space] => H+ [cytosol] + L-Lysine [extracellular space] | several | - | WP_016998633.1 | -
D malate transport in via proton symport | H+ [extracellular space] + D-Malate [extracellular space] => H+ [cytosol] + D-Malate [cytosol] | several | - | - | -
Malate HNa lactate antiporter | L-Lactate [cytosol] + Sodium [cytosol] + 2 H+ [extracellular space] + L-Malate [extracellular space] => 2 H+ [cytosol] + L-Malate [cytosol] + L-Lactate [extracellular space] + Sodium [extracellular space] | several | - | WP_017000676.1 | -
Maltose transport via ABC system | ATP [cytosol] + H2O [cytosol] + Maltose [extracellular space] => ADP [cytosol] + H+ [cytosol] + Maltose [cytosol] + Phosphate [cytosol] | several | 3.6.3.19 | ACNMOQ_RS03615 [WP_016998839_1] and ACNMOQ_RS03620 [WP_016998840_1] and ACNMOQ_RS03625 [WP_016998841_1] and WP_016998842.1 | -
MALTHPabc | ATP [cytosol] + H2O [cytosol] + Maltoheptaose [extracellular space] => ADP [cytosol] + H+ [cytosol] + Maltoheptaose [cytosol] + Phosphate [cytosol] | several | - | - | -
Maltose transport via PEP:Pyr PTS | Phosphoenolpyruvate [cytosol] + Maltose [extracellular space] => Maltose 6'-phosphate [cytosol] + Pyruvate [cytosol] | several | - | WP_016999356.1 and ACNMOQ_RS09590 [WP_016999679_1] and ptsP [WP_016999680_1] | -
D-mannose transport via PEP:Pyr PTS | Phosphoenolpyruvate [cytosol] + D-Mannose [extracellular space] => D-Mannose 6-phosphate [cytosol] + Pyruvate [cytosol] | several | - | WP_017000423.1 or (ACNMOQ_RS09590 [WP_016999679_1] and ptsP [WP_016999680_1] and WP_017000423.1) | -
L-methionine transport via ABC system | ATP [cytosol] + H2O [cytosol] + L-Methionine [extracellular space] => ADP [cytosol] + H+ [cytosol] + L-Methionine [cytosol] + Phosphate [cytosol] | several | - | (ACNMOQ_RS03050 [WP_017000900_1] and ACNMOQ_RS03055 [WP_017000902_1] and WP_017000904.1) or (WP_017001082.1 and ACNMOQ_RS10620 [WP_017001083_1] and WP_017001084.1) | -
L methionine S oxide transport via ABC system | ATP [cytosol] + H2O [cytosol] + L Methionine S oxide [extracellular space] => ADP [cytosol] + H+ [cytosol] + Phosphate [cytosol] + L Methionine S oxide [cytosol] | several | - | WP_017001082.1 and ACNMOQ_RS10620 [WP_017001083_1] and WP_017001084.1 | -
L methionine R oxide transport via ABC system | ATP [cytosol] + H2O [cytosol] + L methionine R oxide [extracellular space] => ADP [cytosol] + H+ [cytosol] + Phosphate [cytosol] + L methionine R oxide [cytosol] | several | - | WP_017001082.1 and ACNMOQ_RS10620 [WP_017001083_1] and WP_017001084.1 | -
Magnesium transport in/out via permease (no H+) | Magnesium [extracellular space] => Magnesium [cytosol] | several | - | corA [WP_016998767_1] or mgtE [WP_026023643_1] | -
Manganese transport via ABC system | ATP [cytosol] + H2O [cytosol] + Mn2+ [extracellular space] => ADP [cytosol] + H+ [cytosol] + Mn2+ [cytosol] + Phosphate [cytosol] | several | 3.6.3.35 | WP_016998457.1 or (WP_016998585.1 and ACNMOQ_RS06580 [WP_016998587_1]) or (WP_017001210.1 and ACNMOQ_RS02425 [WP_017001212_1] and ACNMOQ_RS02420 [WP_026023754_1]) | -
Mannitol transport via PEP:Pyr PTS | Phosphoenolpyruvate [cytosol] + D-Mannitol [extracellular space] => D-Mannitol 1-phosphate [cytosol] + Pyruvate [cytosol] | several | - | ACNMOQ_RS12935 [WP_016999476_1] and WP_016999478.1 | -
Manganese transport in via proton symport | H+ [extracellular space] + Mn2+ [extracellular space] => H+ [cytosol] + Mn2+ [cytosol] | several | - | ACNMOQ_RS11600 [WP_016998412_1] | -
Molybdate transport via ABC system | ATP [cytosol] + H2O [cytosol] + Molybdate [extracellular space] => ADP [cytosol] + H+ [cytosol] + Molybdate [cytosol] + Phosphate [cytosol] | several | 3.6.3.29 | WP_017000342.1 and WP_017000343.1 and modA [WP_026023691_1] | -
Sodium proton antiporter (H:NA is 2) | Sodium [cytosol] + 2 H+ [extracellular space] => 2 H+ [cytosol] + Sodium [extracellular space] | several | - | ACNMOQ_RS11510 [WP_017000982_1] or WP_017001035.1 | -
Octadecanoate transport via proton symport | H+ [periplasm] + Octadecanoate (n-C18:0) [periplasm] => H+ [cytosol] + Octadecanoate (n-C18:0) [cytosol] | several | - | - | -
Octadecenoate transport via proton symport | H+ [periplasm] + Octadecenoate (n-C18:1) [periplasm] => H+ [cytosol] + Octadecenoate (n-C18:1) [cytosol] | several | - | - | -
Phosphate transport via ABC system | ATP [cytosol] + H2O [cytosol] + Phosphate [extracellular space] => ADP [cytosol] + H+ [cytosol] + 2 Phosphate [cytosol] | several | 3.6.3.27 | ACNMOQ_RS06615 [WP_017000221_1] and pstC [WP_017000222_1] and WP_017000223.1 and WP_026023687.1 | -
Phosphate transport in/out via three Na+ symporter | 3 Sodium [extracellular space] + Phosphate [extracellular space] => 3 Sodium [cytosol] + Phosphate [cytosol] | several | - | WP_017001007.1 | -
L-proline transport via ABC system | ATP [cytosol] + H2O [cytosol] + L-Proline [extracellular space] => ADP [cytosol] + H+ [cytosol] + Phosphate [cytosol] + L-Proline [cytosol] | several | - | (ACNMOQ_RS12215 [WP_017000277_1] and WP_017000278.1 and WP_017000279.1) or (ACNMOQ_RS05485 [WP_017000840_1] and WP_017000841.1 and WP_017000843.1 and WP_026023658.1) | -
Raffinose transport in via proton symport | H+ [extracellular space] + Raffinose [extracellular space] => H+ [cytosol] + Raffinose [cytosol] | several | - | - | -
Riboflavin transport in via proton symport | H+ [extracellular space] + Riboflavin [extracellular space] => H+ [cytosol] + Riboflavin [cytosol] | several | - | ACNMOQ_RS06975 [WP_016999148_1] | -
L serine reversible transport via proton symport | H+ [extracellular space] + L-Serine [extracellular space] <=> H+ [cytosol] + L-Serine [cytosol] | several | - | WP_016999340.1 or ACNMOQ_RS01845 [WP_017000208_1] | -
Spermidine transport via ABC system | ATP [cytosol] + H2O [cytosol] + Spermidine [extracellular space] => ADP [cytosol] + H+ [cytosol] + Phosphate [cytosol] + Spermidine [cytosol] | several | 3.6.3.31 | - | -
Sulfur diffusion | Sulfur [extracellular space] <=> Sulfur [cytosol] | several | - | none (spontaneous) | -
Succinate transport via diffusion (periplasm to cytosol) | H+ [periplasm] + Succinate [periplasm] => H+ [cytosol] + Succinate [cytosol] | several | - | - | -
Tartrate/succinate antiporter | Succinate [cytosol] + L-tartrate [extracellular space] <=> L-tartrate [cytosol] + Succinate [extracellular space] | several | - | - | -
Sucrose transport via PEP:Pyr PTS | Phosphoenolpyruvate [cytosol] + Sucrose [extracellular space] => Pyruvate [cytosol] + Sucrose 6-phosphate [cytosol] | several | - | ACNMOQ_RS11585 [WP_016998409_1] or (ACNMOQ_RS09590 [WP_016999679_1] and ptsP [WP_016999680_1] and WP_017000819.1) | -
Taurine transport via ABC system | ATP [cytosol] + H2O [cytosol] + Taurine [extracellular space] => ADP [cytosol] + H+ [cytosol] + Phosphate [cytosol] + Taurine [cytosol] | several | 3.6.3.36 | - | -
Trehalose transport via PEP:Pyr PTS | Phosphoenolpyruvate [cytosol] + Trehalose [extracellular space] => Pyruvate [cytosol] + Alpha,alpha'-Trehalose 6-phosphate [cytosol] | several | 2.7.1.69 | WP_017000877.1 | -
Tetradecanoate transport via proton symport | H+ [periplasm] + Tetradecanoate (n-C14:0) [periplasm] => H+ [cytosol] + Tetradecanoate (n-C14:0) [cytosol] | several | - | - | -
Uracil transport in via proton symport | H+ [extracellular space] + Uracil [extracellular space] => H+ [cytosol] + Uracil [cytosol] | several | - | uraA [WP_017000569_1] | -
L valine reversible transport via proton symport | H+ [extracellular space] + L-Valine [extracellular space] <=> H+ [cytosol] + L-Valine [cytosol] | several | - | brnQ [WP_016999786_1] or WP_026023604.1 | -
D-xylose transport in via proton symport | H+ [extracellular space] + D-Xylose [extracellular space] => H+ [cytosol] + D-Xylose [cytosol] | several | - | glcP [WP_016999751_1] or WP_017001114.1 | -
Formate transport in via proton symport | Formate [extracellular space] + H+ [extracellular space] => Formate [cytosol] + H+ [cytosol] | several | - | WP_016999826.1 | -
Formate transport out via proton antiport | Formate [cytosol] + H+ [extracellular space] => H+ [cytosol] + Formate [extracellular space] | several | - | WP_016999826.1 | -
Nitrite transport in via proton symport, reversible | H+ [extracellular space] + Nitrite [extracellular space] <=> H+ [cytosol] + Nitrite [cytosol] | several | - | WP_016999826.1 | -
Nitrate transport in via nitrite antiport | Nitrite [cytosol] + Nitrate [extracellular space] => Nitrate [cytosol] + Nitrite [extracellular space] | several | - | ACNMOQ_RS03275 [WP_016998773_1] | -
D-ribose transport via ABC system | ATP [cytosol] + H2O [cytosol] + D-Ribose [extracellular space] => ADP [cytosol] + H+ [cytosol] + Phosphate [cytosol] + D-Ribose [cytosol] | several | 3.6.3.17 | rbsD [WP_016998859_1] and WP_016998860.1 and ACNMOQ_RS03730 [WP_016998861_1] and ACNMOQ_RS03735 [WP_026023602_1] | -
D ribose transport out via ABC system | ATP [cytosol] + H2O [cytosol] + D-Ribose [cytosol] => ADP [cytosol] + H+ [cytosol] + Phosphate [cytosol] + D-Ribose [extracellular space] | several | - | rbsD [WP_016998859_1] and WP_016998860.1 and ACNMOQ_RS03730 [WP_016998861_1] and ACNMOQ_RS03735 [WP_026023602_1] | -
Zinc transport out via antiport | Zinc [cytosol] + H+ [extracellular space] + Potassium [extracellular space] => H+ [cytosol] + Potassium [cytosol] + Zinc [extracellular space] | several | - | ACNMOQ_RS02750 [WP_016998486_1] | -
Zinc transport via ABC system | ATP [cytosol] + H2O [cytosol] + Zinc [extracellular space] => ADP [cytosol] + H+ [cytosol] + Phosphate [cytosol] + Zinc [cytosol] | several | 3.6.3.5 | WP_016998457.1 or (WP_016998585.1 and ACNMOQ_RS06580 [WP_016998587_1]) or (WP_017001210.1 and ACNMOQ_RS02425 [WP_017001212_1] and ACNMOQ_RS02420 [WP_026023754_1]) | -

Subsystem: Transport